2026098.4 (emmamglass/bacterialvaginosis_interactions): Terpenoid backbone biosynthesis
Organism: Bifidobacteriaceae bacterium NR026
9 reactions and 6 genes.
The model file names no subsystems; reactions are grouped by the subsystem or pathway that their identifiers have in BiGG, VMH, KEGG or MetaCyc, so a group may be only a fragment of its pathway.
The model names genes by KEGG entries, such as gvg:HMPREF0421_21152. These are probably homologs, not this organism's own genes.

1. Atp:(R)-5-Diphosphomevalonate Carboxy-Lyase (Adding Atp; Isopentenyl-Diphosphate-Forming), EC 4.1.1.33
   5-diphosphomevalonate + ATP -> Isopentenyldiphosphate + ADP + Phosphate + CO2  (cytosol)
   Genes: gvg:HMPREF0421_21152

2. Isopentenylpyrophosphate Isomerase, EC 5.3.3.2
   Isopentenyldiphosphate <-> DMAPP  (cytosol)
   Genes: gvg:HMPREF0421_21151

3. (2E,6E)-farnesyl diphosphate synthetase, EC 2.5.1.1
   Isopentenyldiphosphate + DMAPP -> PPi + H+ + Geranyldiphosphate  (cytosol)
   Genes: gvh:HMPREF9231_0947

4. (2E,6E)-farnesyl diphosphate synthase, EC 2.5.1.10
   Geranyldiphosphate + Isopentenyldiphosphate -> Farnesyldiphosphate + PPi + H+  (cytosol)
   Genes: gvh:HMPREF9231_0947

5. Trans,Trans-Farnesyl-Diphosphate:Isopentenyl-Diphosphate Farnesyltranstransferase, EC 2.5.1.29
   Isopentenyldiphosphate + Farnesyldiphosphate -> Geranylgeranyl diphosphate + PPi + H+  (cytosol)
   Genes: gvh:HMPREF9231_0947

6. Di-Trans,Poly-Cis-Decaprenyl-Diphosphate:Isopentenyl-Diphosphate, EC 2.5.1.31
   trans,trans,cis-Geranylgeranyl diphosphate + 7 Isopentenyldiphosphate -> 7 PPi + 7 H+ + Bactoprenyl diphosphate  (cytosol)
   Genes: gvg:HMPREF0421_20508

7. (E)-4-hydroxy-3-methylbut-2-en-1-yl diphosphate reductase, EC 1.17.1.2
   1-Hydroxy-2-methyl-2-butenyl 4-diphosphate + NADH + H+ -> H2O + NAD + DMAPP  (cytosol)
   Genes: tfr:BR63_04245

8. (E)-4-hydroxy-3-methylbut-2-en-1-yl diphosphate reductase, EC 1.17.1.2
   NADPH + H+ + 1-Hydroxy-2-methyl-2-butenyl 4-diphosphate -> H2O + NADP + Isopentenyldiphosphate  (cytosol)
   Genes: tfr:BR63_04245

9. Hydroxymethylglutaryl-Coa Reductase, EC 1.1.1.88
   Mevalonic acid + 2 NAD + CoA <-> 2 NADH + 2 H+ + HMG-CoA  (cytosol)
   Genes: gvh:HMPREF9231_0431

Genes: gvg:HMPREF0421_21152, gvg:HMPREF0421_21151, gvh:HMPREF9231_0947, gvg:HMPREF0421_20508, tfr:BR63_04245, gvh:HMPREF9231_0431